One subsystem of Path2Models BMID000000140313, a genome-scale metabolic model of Streptomyces bingchenggensis (strain BCW-1): 2 reactions.
The model assigns no subsystems; reactions are grouped by the KEGG pathway of their KEGG reaction, so a group may be only a fragment of its pathway. Arrows are two-way because the pipeline did not curate directions.

- Geranyl diphosphate + H2O ⇌ diphosphate(3-) + (S)-linalool in the intracellular. geranyl-diphosphate diphosphate-lyase [(3S)-linalool-forming] (EC 4.2.3.-, 4.2.3.25), no gene assigned. KEGG R07631.
- Geranyl diphosphate + H2O ⇌ diphosphate(3-) + (R)-linalool in the intracellular. geranyl-diphosphate diphosphate-lyase [(3R)-linalool-forming] (EC 4.2.3.26), no gene assigned. KEGG R07632.

Subsystem: Monoterpenoid biosynthesis